Amino sugar and nucleotide sugar metabolism in uncultured Faecalibacterium sp.
Subsystem of 259315.0 (lanl/friendlyNets), a genome-scale metabolic model of uncultured Faecalibacterium sp.. It holds 12 reactions and 11 genes.
The model file names no subsystems; reactions are grouped by the subsystem or pathway that their identifiers have in BiGG, VMH, KEGG or MetaCyc, so a group may be only a fragment of its pathway.

1. N-Acetylneuraminate pyruvate-lyase (N-acetyl-D-mannosamine-forming), EC 2.7.1.59, 4.1.3.3, 4.2.1.66
   Neu5Ac <-> N-Acetyl-D-mannosamine + Pyruvate  (cytosol)
   Genes: SCH11987.1

2. N-Acetyl-D-glucosamine-6-phosphate amidohydrolase, EC 3.5.1.25
   N-Acetyl-D-glucosamine 6-phosphate + H2O <-> Acetate + D-Glucosamine phosphate  (cytosol)
   Genes: SCH56961.1 or SCH23404.1

3. D-glucosamine-6-phosphate aminohydrolase (ketol isomerizing), EC 3.5.99.6
   H2O + D-Glucosamine phosphate -> NH3 + D-fructose-6-phosphate  (cytosol)
   Genes: SCH56982.1

4. D-Glucosamine 1-phosphate 1,6-phosphomutase, EC 5.4.2.10
   D-Glucosamine1-phosphate <-> D-Glucosamine phosphate  (cytosol)
   Genes: SCH03655.1

5. N-Acetyl-D-glucosamine 6-phosphate 2-epimerase, EC 5.1.3.9
   N-Acetyl-D-glucosamine 6-phosphate <-> N-Acetylmannosamine 6-phosphate  (cytosol)
   Genes: SCH11918.1

6. UDP-N-acetylmuramate:NADP+ oxidoreductase, EC 1.1.1.158, 1.3.1.98
   NADP + UDP-MurNAc <-> UDP-N-acetylglucosamine enolpyruvate + NADPH + H+  (cytosol)
   Genes: SCH13451.1

7. chitobiose N-acetylglucosaminohydrolase, EC 3.2.1.52
   Chitobiose + H2O -> 2 N-Acetyl-D-glucosamine  (cytosol)
   Genes: SCH83519.1

8. Acetyl-CoA:D-glucosamine-1-phosphate N-acetyltransferase, EC 2.3.1.157
   D-Glucosamine1-phosphate + Acetyl-CoA -> N-Acetyl-D-glucosamine1-phosphate + CoA + H+  (cytosol)
   Genes: SCH06224.1 and SCH06224.1

9. UTP:N-acetyl-alpha-D-glucosamine-1-phosphate uridylyltransferase, EC 2.7.7.23
   UTP + N-Acetyl-D-glucosamine1-phosphate -> PPi + UDP-N-acetylglucosamine  (cytosol)
   Genes: SCH06224.1 and SCH06224.1

10. Phosphoenolpyruvate:UDP-N-acetyl-D-glucosamine 1-carboxyvinyl-transferase, EC 2.5.1.7
   UDP-N-acetylglucosamine + Phosphoenolpyruvate -> Phosphate + UDP-N-acetylglucosamine enolpyruvate  (cytosol)
   Genes: SCH26561.1 or SCH89397.1

11. UDP-N-acetyl-D-glucosamine 4-epimerase, EC 5.1.3.2, 5.1.3.7
   UDP-N-acetylglucosamine -> UDP-N-acetyl-D-galactosamine  (cytosol)

12. UDP-N-acetyl-D-glucosamine 2-epimerase, EC 5.1.3.14
   UDP-N-acetylglucosamine -> UDP-N-acetyl-D-mannosamine  (cytosol)